filtered-Reactions.tbl (DriesClose/Validation-PaRMMoSaHN), a genome-scale metabolic model of an organism or community that the file does not name: subsystems with one or two reactions (part 2 of 4)

4-hydroxyphenylpyruvate biosynthesis
- 2-Oxoglutarate + L-Tryptophan <=> L-Glutamate + Indolepyruvate in the cytosol. L-Tryptophan:2-oxoglutarate aminotransferase (EC 2.6.1.1, 2.6.1.57, 2.6.1.27), encoded by MAHDIM_00625 or MAHDIM_01400 or MAHDIM_10410.
- 2-Oxoglutarate + 5-Hydroxy-L-tryptophan <=> L-Glutamate + 5-Hydroxyindolepyruvate in the cytosol. 5-Hydroxy-L-tryptophan:2-oxoglutarate aminotransferase (EC 2.6.1.1, 2.6.1.57, 2.6.1.27), encoded by MAHDIM_00625 or MAHDIM_01400 or MAHDIM_10410.

L-tyrosine degradation IV (to 4-methylphenol)
- 2-Oxoglutarate + L-Tryptophan <=> L-Glutamate + Indolepyruvate in the cytosol. L-Tryptophan:2-oxoglutarate aminotransferase (EC 2.6.1.1, 2.6.1.57, 2.6.1.27), encoded by MAHDIM_00625 or MAHDIM_01400 or MAHDIM_10410.
- 2-Oxoglutarate + 5-Hydroxy-L-tryptophan <=> L-Glutamate + 5-Hydroxyindolepyruvate in the cytosol. 5-Hydroxy-L-tryptophan:2-oxoglutarate aminotransferase (EC 2.6.1.1, 2.6.1.57, 2.6.1.27), encoded by MAHDIM_00625 or MAHDIM_01400 or MAHDIM_10410.

atromentin biosynthesis
- 2-Oxoglutarate + L-Tryptophan <=> L-Glutamate + Indolepyruvate in the cytosol. L-Tryptophan:2-oxoglutarate aminotransferase (EC 2.6.1.1, 2.6.1.57, 2.6.1.27), encoded by MAHDIM_00625 or MAHDIM_01400 or MAHDIM_10410.
- 2-Oxoglutarate + 5-Hydroxy-L-tryptophan <=> L-Glutamate + 5-Hydroxyindolepyruvate in the cytosol. 5-Hydroxy-L-tryptophan:2-oxoglutarate aminotransferase (EC 2.6.1.1, 2.6.1.57, 2.6.1.27), encoded by MAHDIM_00625 or MAHDIM_01400 or MAHDIM_10410.

L-tyrosine degradation V (Stickland reaction)
- 2-Oxoglutarate + L-Tryptophan <=> L-Glutamate + Indolepyruvate in the cytosol. L-Tryptophan:2-oxoglutarate aminotransferase (EC 2.6.1.1, 2.6.1.57, 2.6.1.27), encoded by MAHDIM_00625 or MAHDIM_01400 or MAHDIM_10410.
- 2-Oxoglutarate + 5-Hydroxy-L-tryptophan <=> L-Glutamate + 5-Hydroxyindolepyruvate in the cytosol. 5-Hydroxy-L-tryptophan:2-oxoglutarate aminotransferase (EC 2.6.1.1, 2.6.1.57, 2.6.1.27), encoded by MAHDIM_00625 or MAHDIM_01400 or MAHDIM_10410.

indole-3-acetate biosynthesis VI (bacteria)
- 2-Oxoglutarate + L-Tryptophan <=> L-Glutamate + Indolepyruvate in the cytosol. L-Tryptophan:2-oxoglutarate aminotransferase (EC 2.6.1.1, 2.6.1.57, 2.6.1.27), encoded by MAHDIM_00625 or MAHDIM_01400 or MAHDIM_10410.
- 2-Oxoglutarate + 5-Hydroxy-L-tryptophan <=> L-Glutamate + 5-Hydroxyindolepyruvate in the cytosol. 5-Hydroxy-L-tryptophan:2-oxoglutarate aminotransferase (EC 2.6.1.1, 2.6.1.57, 2.6.1.27), encoded by MAHDIM_00625 or MAHDIM_01400 or MAHDIM_10410.

L-tryptophan degradation IV (via indole-3-lactate)
- 2-Oxoglutarate + L-Tryptophan <=> L-Glutamate + Indolepyruvate in the cytosol. L-Tryptophan:2-oxoglutarate aminotransferase (EC 2.6.1.1, 2.6.1.57, 2.6.1.27), encoded by MAHDIM_00625 or MAHDIM_01400 or MAHDIM_10410.
- 2-Oxoglutarate + 5-Hydroxy-L-tryptophan <=> L-Glutamate + 5-Hydroxyindolepyruvate in the cytosol. 5-Hydroxy-L-tryptophan:2-oxoglutarate aminotransferase (EC 2.6.1.1, 2.6.1.57, 2.6.1.27), encoded by MAHDIM_00625 or MAHDIM_01400 or MAHDIM_10410.

L-tyrosine degradation I
- 2-Oxoglutarate + L-Tryptophan <=> L-Glutamate + Indolepyruvate in the cytosol. L-Tryptophan:2-oxoglutarate aminotransferase (EC 2.6.1.1, 2.6.1.57, 2.6.1.27), encoded by MAHDIM_00625 or MAHDIM_01400 or MAHDIM_10410.
- 2-Oxoglutarate + 5-Hydroxy-L-tryptophan <=> L-Glutamate + 5-Hydroxyindolepyruvate in the cytosol. 5-Hydroxy-L-tryptophan:2-oxoglutarate aminotransferase (EC 2.6.1.1, 2.6.1.57, 2.6.1.27), encoded by MAHDIM_00625 or MAHDIM_01400 or MAHDIM_10410.

PWY-8017-2
- 2-Oxoglutarate + L-Tryptophan <=> L-Glutamate + Indolepyruvate in the cytosol. L-Tryptophan:2-oxoglutarate aminotransferase (EC 2.6.1.1, 2.6.1.57, 2.6.1.27), encoded by MAHDIM_00625 or MAHDIM_01400 or MAHDIM_10410.
- 2-Oxoglutarate + 5-Hydroxy-L-tryptophan <=> L-Glutamate + 5-Hydroxyindolepyruvate in the cytosol. 5-Hydroxy-L-tryptophan:2-oxoglutarate aminotransferase (EC 2.6.1.1, 2.6.1.57, 2.6.1.27), encoded by MAHDIM_00625 or MAHDIM_01400 or MAHDIM_10410.

L-histidine degradation V
- NAD + L-Lactate <=> H+ + Pyruvate + NADH in the cytosol. (S)-Lactate:NAD+ oxidoreductase (EC 1.1.1.27), encoded by MAHDIM_02510 or MAHDIM_02850 or MAHDIM_06440 or MAHDIM_07580.
- NAD + 3-Mercaptolactate <=> H+ + NADH + Mercaptopyruvate in the cytosol. 3-Mercaptolactate:NAD+ oxidoreductase (EC 1.1.1.27), encoded by MAHDIM_02510 or MAHDIM_02850 or MAHDIM_06440 or MAHDIM_07580.

pyruvate fermentation to lactate
- NAD + L-Lactate <=> H+ + Pyruvate + NADH in the cytosol. (S)-Lactate:NAD+ oxidoreductase (EC 1.1.1.27), encoded by MAHDIM_02510 or MAHDIM_02850 or MAHDIM_06440 or MAHDIM_07580.
- NAD + 3-Mercaptolactate <=> H+ + NADH + Mercaptopyruvate in the cytosol. 3-Mercaptolactate:NAD+ oxidoreductase (EC 1.1.1.27), encoded by MAHDIM_02510 or MAHDIM_02850 or MAHDIM_06440 or MAHDIM_07580.

jadomycin biosynthesis
- ATP + Acetyl-CoA + H2CO3 => Phosphate + H+ + ADP + Malonyl-CoA in the cytosol. Acetyl-CoA:carbon-dioxide ligase (ADP-forming) (EC 6.4.1.2), encoded by MAHDIM_04645 and MAHDIM_04650.

mannitol degradation I
- NAD + D-mannitol-1-phosphate <=> H+ + NADH + D-fructose-6-phosphate in the cytosol. D-Mannitol-1-phosphate:NAD+ 5-oxidoreductase (EC 1.1.1.17), encoded by MAHDIM_00590.
- NAD + D-mannitol-1-phosphate <=> H+ + NADH + 6-O-phosphonato-beta-D-fructofuranose in the cytosol. D-Mannitol-1-phosphate:NAD+ 5-oxidoreductase (EC 1.1.1.17), encoded by MAHDIM_00590.

fructose 2,6-bisphosphate biosynthesis
- H2O + D-Fructose 2,6-bisphosphate => Phosphate + 2 H+ + D-fructose-6-phosphate in the cytosol. beta-D-fructose-2,6-bisphosphate 2-phosphohydrolase (EC 3.1.3.46), encoded by MAHDIM_09905.
- H2O + D-Fructose 2,6-bisphosphate => Phosphate + 2 H+ + 6-O-phosphonato-beta-D-fructofuranose in the cytosol. D-Fructose-2,6-bisphosphate 2-phosphohydrolase (EC 3.1.3.46), encoded by MAHDIM_09905.

chitin degradation I (archaea)
- H2O + D-Glucosamine phosphate => NH3 + D-fructose-6-phosphate in the cytosol. D-glucosamine-6-phosphate aminohydrolase (ketol isomerizing) (EC 3.5.99.6, 5.3.1.10), encoded by MAHDIM_08535.
- H2O + D-Glucosamine phosphate => NH3 + 6-O-phosphonato-beta-D-fructofuranose in the cytosol. D-glucosamine-6-phosphate aminohydrolase (ketol isomerizing) (EC 3.5.99.6, 5.3.1.10), encoded by MAHDIM_08535.

D-mannose degradation I
- D-mannose-6-phosphate <=> D-fructose-6-phosphate in the cytosol. D-mannose-6-phosphate aldose-ketose-isomerase (EC 5.3.1.8), encoded by MAHDIM_04595.
- D-mannose-6-phosphate <=> 6-O-phosphonato-beta-D-fructofuranose in the cytosol. D-mannose-6-phosphate aldose-ketose-isomerase (EC 5.3.1.8), encoded by MAHDIM_04595.

mannitol biosynthesis
- D-mannose-6-phosphate <=> D-fructose-6-phosphate in the cytosol. D-mannose-6-phosphate aldose-ketose-isomerase (EC 5.3.1.8), encoded by MAHDIM_04595.
- D-mannose-6-phosphate <=> 6-O-phosphonato-beta-D-fructofuranose in the cytosol. D-mannose-6-phosphate aldose-ketose-isomerase (EC 5.3.1.8), encoded by MAHDIM_04595.

beta-(1,4)-mannan degradation
- D-mannose-6-phosphate <=> D-fructose-6-phosphate in the cytosol. D-mannose-6-phosphate aldose-ketose-isomerase (EC 5.3.1.8), encoded by MAHDIM_04595.
- D-mannose-6-phosphate <=> 6-O-phosphonato-beta-D-fructofuranose in the cytosol. D-mannose-6-phosphate aldose-ketose-isomerase (EC 5.3.1.8), encoded by MAHDIM_04595.

beta-1,4-D-mannosyl-N-acetyl-D-glucosamine degradation
- D-mannose-6-phosphate <=> D-fructose-6-phosphate in the cytosol. D-mannose-6-phosphate aldose-ketose-isomerase (EC 5.3.1.8), encoded by MAHDIM_04595.
- D-mannose-6-phosphate <=> 6-O-phosphonato-beta-D-fructofuranose in the cytosol. D-mannose-6-phosphate aldose-ketose-isomerase (EC 5.3.1.8), encoded by MAHDIM_04595.

urea degradation I
- ATP + H2CO3 + Urea => Phosphate + H+ + ADP + Allophanate in the cytosol. Urea:carbon-dioxide ligase (ADP-forming) (EC 6.3.4.6, 3.5.1.45), encoded by MAHDIM_07725.
- H2O + CO2 + ATP + Urea => Phosphate + 2 H+ + ADP + Allophanate in the cytosol. Urea carboxylase (EC 6.3.4.6, 3.5.1.45), encoded by MAHDIM_07725.

L-cysteine degradation II
- H2O + L-Cysteine => H+ + Pyruvate + NH3 + H2S in the cytosol. L-Cysteine hydrogen-sulfide-lyase (deaminating; pyruvate-forming) (EC 4.4.1.1, 4.2.1.15), encoded by MAHDIM_00730 or MAHDIM_04655 or MAHDIM_11165.

phenylacetate degradation I (aerobic)
- CoA + 3-Oxoadipyl-CoA => Acetyl-CoA + Succinyl-CoA in the cytosol. Succinyl-CoA:acetyl-CoA C-acyltransferase (EC 2.3.1.9, 2.3.1.16), encoded by MAHDIM_08525 or MAHDIM_10125.

benzoyl-CoA degradation I (aerobic)
- CoA + 3-Oxoadipyl-CoA => Acetyl-CoA + Succinyl-CoA in the cytosol. Succinyl-CoA:acetyl-CoA C-acyltransferase (EC 2.3.1.9, 2.3.1.16), encoded by MAHDIM_08525 or MAHDIM_10125.

adipate biosynthesis
- CoA + 3-Oxoadipyl-CoA => Acetyl-CoA + Succinyl-CoA in the cytosol. Succinyl-CoA:acetyl-CoA C-acyltransferase (EC 2.3.1.9, 2.3.1.16), encoded by MAHDIM_08525 or MAHDIM_10125.

adipate degradation
- CoA + 3-Oxoadipyl-CoA => Acetyl-CoA + Succinyl-CoA in the cytosol. Succinyl-CoA:acetyl-CoA C-acyltransferase (EC 2.3.1.9, 2.3.1.16), encoded by MAHDIM_08525 or MAHDIM_10125.

3-oxoadipate degradation
- CoA + 3-Oxoadipyl-CoA => Acetyl-CoA + Succinyl-CoA in the cytosol. Succinyl-CoA:acetyl-CoA C-acyltransferase (EC 2.3.1.9, 2.3.1.16), encoded by MAHDIM_08525 or MAHDIM_10125.

4-methylcatechol degradation (ortho cleavage)
- CoA + 3-Oxoadipyl-CoA => Acetyl-CoA + Succinyl-CoA in the cytosol. Succinyl-CoA:acetyl-CoA C-acyltransferase (EC 2.3.1.9, 2.3.1.16), encoded by MAHDIM_08525 or MAHDIM_10125.

phosphatidate biosynthesis (yeast)
- H+ + NADH + Glycerone-phosphate => NAD + Glycerol-3-phosphate in the cytosol. sn-Glycerol-3-phosphate:NAD+ 2-oxidoreductase (EC 1.1.1.8), encoded by MAHDIM_07610.

PWY-8359
- L-Cysteine + Sulfite => H+ + H2S + L-Cysteate in the cytosol. L-cysteine hydrogen-sulfide-lyase (adding sulfite; L-cysteate-forming) (EC 4.4.1.10), encoded by MAHDIM_09255.

pyruvate fermentation to propanoate I
- Pyruvate + D-methylmalonyl-CoA <=> Oxaloacetate + Propionyl-CoA in the cytosol. (S)-2-Methyl-3-oxopropanoyl-CoA:pyruvate carboxyltransferase (EC 2.1.3.1), encoded by MAHDIM_03765.

2-methylcitrate cycle I
- H2O + Oxaloacetate + Propionyl-CoA => H+ + CoA + 2-Methylcitrate in the cytosol. propanoyl-CoA:oxaloacetate C-propanoyltransferase (thioester-hydrolysing, 1-carboxyethyl-forming) (EC 2.3.3.5, 4.1.3.31), encoded by MAHDIM_03770.
- Methylisocitrate <=> H2O + cis-2-Methylaconitate in the cytosol. (2S,3R)-3-Hydroxybutane-1,2,3-tricarboxylate hydro-lyase (EC 4.2.1.99), encoded by MAHDIM_03775.

2-methylcitrate cycle II
- H2O + Oxaloacetate + Propionyl-CoA => H+ + CoA + 2-Methylcitrate in the cytosol. propanoyl-CoA:oxaloacetate C-propanoyltransferase (thioester-hydrolysing, 1-carboxyethyl-forming) (EC 2.3.3.5, 4.1.3.31), encoded by MAHDIM_03770.
- Methylisocitrate <=> H2O + cis-2-Methylaconitate in the cytosol. (2S,3R)-3-Hydroxybutane-1,2,3-tricarboxylate hydro-lyase (EC 4.2.1.99), encoded by MAHDIM_03775.

glycine biosynthesis I
- H2O + Glycine + 5-10-Methylenetetrahydrofolate <=> L-Serine + Tetrahydrofolate in the cytosol. 5,10-Methylenetetrahydrofolate:glycine hydroxymethyltransferase (EC 2.1.2.1), encoded by MAHDIM_03505.
- L-Serine + H4MPT => H2O + Glycine + 5,10-Methylenetetrahydromethanopterin in the cytosol. 5,10-methylenetetrahydromethanopterin:glycine hydroxymethyltransferase (EC 2.1.2.1), encoded by MAHDIM_03505.

glycine betaine degradation II (mammalian)
- H2O + Glycine + 5-10-Methylenetetrahydrofolate <=> L-Serine + Tetrahydrofolate in the cytosol. 5,10-Methylenetetrahydrofolate:glycine hydroxymethyltransferase (EC 2.1.2.1), encoded by MAHDIM_03505.
- L-Serine + H4MPT => H2O + Glycine + 5,10-Methylenetetrahydromethanopterin in the cytosol. 5,10-methylenetetrahydromethanopterin:glycine hydroxymethyltransferase (EC 2.1.2.1), encoded by MAHDIM_03505.

pyrimidine nucleobases salvage I
- PRPP + Uracil => PPi + H+ + UMP in the cytosol. UMP:diphosphate phospho-alpha-D-ribosyltransferase (EC 2.4.2.9), encoded by MAHDIM_09045 or MAHDIM_11150.

acridone alkaloid biosynthesis
- NH3 + Chorismate => H2O + H+ + Pyruvate + Anthranilate in the cytosol. chorismate pyruvate-lyase (amino-accepting; anthranilate-forming) (EC 4.1.3.27), encoded by MAHDIM_07495 and MAHDIM_07980.
- L-Glutamine + Chorismate => H+ + Pyruvate + L-Glutamate + Anthranilate in the cytosol. Chorismate pyruvate-lyase (amino-accepting) (EC 4.1.3.27), encoded by MAHDIM_07495 and MAHDIM_07980.

4-hydroxy-2(1H)-quinolone biosynthesis
- NH3 + Chorismate => H2O + H+ + Pyruvate + Anthranilate in the cytosol. chorismate pyruvate-lyase (amino-accepting; anthranilate-forming) (EC 4.1.3.27), encoded by MAHDIM_07495 and MAHDIM_07980.
- L-Glutamine + Chorismate => H+ + Pyruvate + L-Glutamate + Anthranilate in the cytosol. Chorismate pyruvate-lyase (amino-accepting) (EC 4.1.3.27), encoded by MAHDIM_07495 and MAHDIM_07980.

glycerol degradation V
- Phosphoenolpyruvate + Glycerone => Pyruvate + Glycerone-phosphate in the cytosol. Phosphoenolpyruvate:glycerone phosphotransferase (EC 2.7.1.121), encoded by (MAHDIM_01845 or MAHDIM_01855) and MAHDIM_01860 and MAHDIM_01865.

prenylated FMNH2 biosynthesis
- ATP + Choline => H+ + ADP + Phosphocholine in the cytosol. ATP:choline phosphotransferase (EC 2.7.1.32), encoded by MAHDIM_04490.

type IV lipoteichoic acid biosynthesis (S. pneumoniae)
- ATP + Choline => H+ + ADP + Phosphocholine in the cytosol. ATP:choline phosphotransferase (EC 2.7.1.32), encoded by MAHDIM_04490.

cell-surface glycoconjugate-linked phosphocholine biosynthesis
- ATP + Choline => H+ + ADP + Phosphocholine in the cytosol. ATP:choline phosphotransferase (EC 2.7.1.32), encoded by MAHDIM_04490.

phospholipid remodeling (phosphatidylethanolamine, yeast)
- H2O + Glycerophosphocholine => H+ + Glycerol-3-phosphate + Choline in the cytosol. sn-Glycero-3-phosphocholine glycerophosphohydrolase (EC 3.1.4.2), encoded by MAHDIM_00675 or MAHDIM_09735.
- H2O + Glycerophosphoethanolamine => H+ + Glycerol-3-phosphate + Aminoethanol in the cytosol. sn-Glycero-3-phosphoethanolamine glycerophosphohydrolase (EC 3.1.4.2), encoded by MAHDIM_00675 or MAHDIM_09735.

phosphatidylcholine resynthesis via glycerophosphocholine
- H2O + Glycerophosphocholine => H+ + Glycerol-3-phosphate + Choline in the cytosol. sn-Glycero-3-phosphocholine glycerophosphohydrolase (EC 3.1.4.2), encoded by MAHDIM_00675 or MAHDIM_09735.
- H2O + Glycerophosphoethanolamine => H+ + Glycerol-3-phosphate + Aminoethanol in the cytosol. sn-Glycero-3-phosphoethanolamine glycerophosphohydrolase (EC 3.1.4.2), encoded by MAHDIM_00675 or MAHDIM_09735.

PRPP biosynthesis
- ATP + ribose-5-phosphate => H+ + AMP + PRPP in the cytosol. ATP:D-ribose-5-phosphate diphosphotransferase (EC 2.7.6.1), encoded by MAHDIM_04815 or MAHDIM_10800.
- ATP + alpha-D-Ribose 5-phosphate => H+ + AMP + PRPP in the cytosol. ATP:D-ribose-5-phosphate diphosphotransferase (EC 2.7.6.1), encoded by MAHDIM_04815 or MAHDIM_10800.

ribose phosphorylation
- ATP + D-Ribose => H+ + ADP + ribose-5-phosphate in the cytosol. ATP:D-ribose 5-phosphotransferase (EC 2.7.1.15), encoded by MAHDIM_09245.
- ATP + Thyminose => H+ + ADP + deoxyribose-5-phosphate in the cytosol. Deoxyribokinase (EC 2.7.1.15), encoded by MAHDIM_09245.

2-deoxy-D-ribose degradation I
- deoxyribose-5-phosphate <=> Acetaldehyde + Glyceraldehyde3-phosphate in the cytosol. 2-deoxy-D-ribose-5-phosphate acetaldehyde-lyase (D-glyceraldehyde-3-phosphate-forming) (EC 4.1.2.4), encoded by MAHDIM_07840.

lactose and galactose degradation I
- D-Tagatose 1,6-biphosphate <=> Glycerone-phosphate + Glyceraldehyde3-phosphate in the cytosol. D-tagatose 1,6-bisphosphate D-glyceraldehyde-3-phosphate-lyase (glycerone-phosphate-forming) (EC 4.1.2.40), encoded by MAHDIM_11065.
- H2O + Lactose-6-phosphate => beta-D-Glucose + 6-Phospho-D-galactose in the cytosol. Lactose 6-phosphate 6-phosphogalactohydrolase (EC 3.2.1.85), encoded by MAHDIM_01490 or MAHDIM_02715 or MAHDIM_03345 or MAHDIM_04840 or MAHDIM_07670 or MAHDIM_07930 or MAHDIM_08090 or MAHDIM_09415.

galactitol degradation
- D-Tagatose 1,6-biphosphate <=> Glycerone-phosphate + Glyceraldehyde3-phosphate in the cytosol. D-tagatose 1,6-bisphosphate D-glyceraldehyde-3-phosphate-lyase (glycerone-phosphate-forming) (EC 4.1.2.40), encoded by MAHDIM_11065.

D-tagatose degradation
- D-Tagatose 1,6-biphosphate <=> Glycerone-phosphate + Glyceraldehyde3-phosphate in the cytosol. D-tagatose 1,6-bisphosphate D-glyceraldehyde-3-phosphate-lyase (glycerone-phosphate-forming) (EC 4.1.2.40), encoded by MAHDIM_11065.

canavanine biosynthesis
- ATP + Citrulline + L-Aspartate => PPi + 2 H+ + AMP + L-Argininosuccinate in the cytosol. L-Citrulline:L-aspartate ligase (AMP-forming) (EC 6.3.4.5), encoded by MAHDIM_00955.
- L-Argininosuccinate <=> L-Arginine + Fumarate in the cytosol. 2-(Nomega-L-arginino)succinate arginine-lyase (fumarate-forming) (EC 4.3.2.1), encoded by MAHDIM_00960.

L-arginine degradation IV (arginine decarboxylase/agmatine deiminase pathway)
- H2O + Agmatine => NH3 + N-Carbamoylputrescine in the cytosol. Agmatine iminohydrolase (EC 3.5.3.12), encoded by MAHDIM_09595.
- H2O + 2 H+ + N-Carbamoylputrescine => CO2 + NH3 + Putrescine in the cytosol. N-Carbamoylputrescine amidohydrolase (EC 3.5.1.53), encoded by MAHDIM_09595.

putrescine biosynthesis II
- H2O + Agmatine => NH3 + N-Carbamoylputrescine in the cytosol. Agmatine iminohydrolase (EC 3.5.3.12), encoded by MAHDIM_09595.
- H2O + 2 H+ + N-Carbamoylputrescine => CO2 + NH3 + Putrescine in the cytosol. N-Carbamoylputrescine amidohydrolase (EC 3.5.1.53), encoded by MAHDIM_09595.

putrescine degradation I
- 2-Oxoglutarate + Putrescine => L-Glutamate + 4-Aminobutanal in the cytosol. putrescine:2-oxoglutarate aminotransferase (EC 2.6.1.82), encoded by MAHDIM_04745.
- 4-Aminobutanal <=> H2O + 1-Pyrroline in the cytosol. rxn05118 (EC 2.6.1.82), encoded by MAHDIM_04745.

formaldehyde oxidation VII (THF pathway)
- NADP + 5-10-Methylenetetrahydrofolate <=> NADPH + 5-10-Methenyltetrahydrofolate in the cytosol. 5,10-methylenetetrahydrofolate:NADP+ oxidoreductase (EC 1.5.1.5), encoded by MAHDIM_05015.
- H2O + 5-10-Methenyltetrahydrofolate <=> H+ + 10-Formyltetrahydrofolate in the cytosol. 5,10-Methenyltetrahydrofolate 5-hydrolase(decyclizing) (EC 3.5.4.9), encoded by MAHDIM_05015.

aldoxime degradation
- H2O + Nicotinamide => NH3 + Niacin in the cytosol. Nicotinamide amidohydrolase (EC 3.5.1.19), encoded by MAHDIM_01415.

CMP-2-keto-3-deoxy-D-glycero-D-galacto-nononate biosynthesis
- ATP + D-Mannose => H+ + ADP + D-mannose-6-phosphate in the cytosol. ATP:D-mannose 6-phosphotransferase (EC 2.7.1.7), encoded by MAHDIM_11645.

L-citrulline degradation
- Carbamoylphosphate + Ornithine => Phosphate + H+ + Citrulline in the cytosol. Carbamoyl-phosphate:L-ornithine carbamoyltransferase (EC 2.1.3.3), encoded by MAHDIM_04755 or MAHDIM_09605 or MAHDIM_11700.

S-methyl-5'-thioadenosine degradation IV
- H2O + 5-Methylthioadenosine <=> Adenine + 5-Methylthio-D-ribose in the cytosol. Methylthioadenosine methylthioribohydrolase (EC 3.2.2.9, 3.2.2.16), encoded by MAHDIM_10920.

S-methyl-5'-thioadenosine degradation I
- H2O + 5-Methylthioadenosine <=> Adenine + 5-Methylthio-D-ribose in the cytosol. Methylthioadenosine methylthioribohydrolase (EC 3.2.2.9, 3.2.2.16), encoded by MAHDIM_10920.

aminopropanol phosphate biosynthesis II
- NAD + L-Threonine => H+ + NADH + L-2-Amino-acetoacetate in the cytosol. L-Threonine:NAD+ oxidoreductase (EC 1.1.1.103), encoded by MAHDIM_12250.

L-threonine degradation III (to methylglyoxal)
- NAD + L-Threonine => H+ + NADH + L-2-Amino-acetoacetate in the cytosol. L-Threonine:NAD+ oxidoreductase (EC 1.1.1.103), encoded by MAHDIM_12250.

L-threonine degradation II
- NAD + L-Threonine => H+ + NADH + L-2-Amino-acetoacetate in the cytosol. L-Threonine:NAD+ oxidoreductase (EC 1.1.1.103), encoded by MAHDIM_12250.

UDP-beta-L-arabinose biosynthesis I (from UDP-alpha-D-xylose)
- UDP-L-arabinose <=> UDP-xylose in the cytosol. UDP-L-arabinose 4-epimerase (EC 5.1.3.5), encoded by MAHDIM_11410.

Rapoport-Luebering glycolytic shunt
- H2O + DPG => Phosphate + 2 H+ + 3-Phosphoglycerate in the cytosol. 2,3-bisphospho-D-glycerate 2-phosphohydrolase (EC 5.4.2.11, 3.1.3.13), encoded by MAHDIM_02330.
- 2-Phospho-D-glycerate <=> 3-Phosphoglycerate in the cytosol. 2-Phospho-D-glycerate 2,3-phosphomutase (EC 5.4.2.11, 3.1.3.13), encoded by MAHDIM_02330.

4-deoxy-L-threo-hex-4-enopyranuronate degradation
- ATP + 2-keto-3-deoxygluconate => H+ + ADP + 2-Keto-3-deoxy-6-phosphogluconate in the cytosol. ATP:2-dehydro-3-deoxy-D-gluconate 6-phosphotransferase (EC 2.7.1.178, 2.7.1.45), encoded by MAHDIM_09185.
- ATP + 2-keto-3-deoxygluconate => H+ + ADP + 2-Dehydro-3-deoxy-D-galactonate 6-phosphate in the cytosol. ATP:2-dehydro-3-deoxy-D-gluconate 6-phosphotransferase (EC 2.7.1.178, 2.7.1.45), encoded by MAHDIM_09185.

alginate degradation
- ATP + 2-keto-3-deoxygluconate => H+ + ADP + 2-Keto-3-deoxy-6-phosphogluconate in the cytosol. ATP:2-dehydro-3-deoxy-D-gluconate 6-phosphotransferase (EC 2.7.1.178, 2.7.1.45), encoded by MAHDIM_09185.
- ATP + 2-keto-3-deoxygluconate => H+ + ADP + 2-Dehydro-3-deoxy-D-galactonate 6-phosphate in the cytosol. ATP:2-dehydro-3-deoxy-D-gluconate 6-phosphotransferase (EC 2.7.1.178, 2.7.1.45), encoded by MAHDIM_09185.

3,6-anhydro-alpha-L-galactopyranose degradation
- ATP + 2-keto-3-deoxygluconate => H+ + ADP + 2-Keto-3-deoxy-6-phosphogluconate in the cytosol. ATP:2-dehydro-3-deoxy-D-gluconate 6-phosphotransferase (EC 2.7.1.178, 2.7.1.45), encoded by MAHDIM_09185.
- ATP + 2-keto-3-deoxygluconate => H+ + ADP + 2-Dehydro-3-deoxy-D-galactonate 6-phosphate in the cytosol. ATP:2-dehydro-3-deoxy-D-gluconate 6-phosphotransferase (EC 2.7.1.178, 2.7.1.45), encoded by MAHDIM_09185.

2-deoxy-D-glucose 6-phosphate degradation
- NAD + 2-keto-3-deoxygluconate <=> H+ + NADH + 2,5-Diketo-3-deoxy-D-gluconate in the cytosol. 2-Dehydro-3-deoxy-D-gluconate:NAD+ 5-oxidoreductase (EC 1.1.1.125), encoded by MAHDIM_04620.
- NAD + 2-Deoxy-D-gluconate <=> H+ + NADH + 3-Dehydro-2-deoxy-D-gluconate in the cytosol. 2-deoxy-D-gluconate 3-dehydrogenase (EC 1.1.1.125), encoded by MAHDIM_04620.

methylamine degradation II
- ATP + L-Glutamate + Methanamine => Phosphate + H+ + ADP + N5-Methyl-L-glutamine in the cytosol. L-Glutamate:methylamine ligase (ADP-forming) (EC 6.3.4.12), encoded by MAHDIM_12495.

myo-inositol degradation I
- DKHP <=> Glycerone-phosphate + 3-Oxopropanoate in the cytosol. 2-Deoxy-5-keto-D-gluconic acid 6-phosphate Dihydroxyacetone phosphate-lyase (EC 4.1.2.29), encoded by MAHDIM_11065.

xylitol degradation
- NAD + Xylitol <=> H+ + NADH + D-Lyxulose in the cytosol. Xylitol:NAD+ 2-oxidoreductase (D-xylulose-forming) (EC 1.1.1.9), encoded by MAHDIM_05650.
- ATP + D-Lyxulose => H+ + ADP + D-Xylulose5-phosphate in the cytosol. ATP:D-xylulose 5-phosphotransferase (EC 2.7.1.17), encoded by MAHDIM_08205 or MAHDIM_12415.

D-arabitol degradation
- ATP + D-Lyxulose => H+ + ADP + D-Xylulose5-phosphate in the cytosol. ATP:D-xylulose 5-phosphotransferase (EC 2.7.1.17), encoded by MAHDIM_08205 or MAHDIM_12415.

tetrahydrofolate biosynthesis II
- ATP + L-Glutamate + 10-Formyltetrahydrofolate => Phosphate + H+ + ADP + 10-Formyl-THF-L-glutamate in the cytosol. 10-Formyltetrahydrofolate:L-glutamate ligase (ADP-forming) (EC 6.3.2.12), encoded by MAHDIM_06590.
- ATP + L-Glutamate + Dihydropteroate => Phosphate + H+ + ADP + Dihydrofolate in the cytosol. 7,8-dihydropteroate:L-glutamate ligase (ADP-forming) (EC 6.3.2.12), encoded by MAHDIM_06590.

L-histidine degradation III
- H2O + 5-10-Methenyltetrahydrofolate <=> H+ + 10-Formyltetrahydrofolate in the cytosol. 5,10-Methenyltetrahydrofolate 5-hydrolase(decyclizing) (EC 3.5.4.9), encoded by MAHDIM_05015.

tetrahydrofolate salvage from 5,10-methenyltetrahydrofolate
- H2O + 5-10-Methenyltetrahydrofolate <=> H+ + 10-Formyltetrahydrofolate in the cytosol. 5,10-Methenyltetrahydrofolate 5-hydrolase(decyclizing) (EC 3.5.4.9), encoded by MAHDIM_05015.

geranyl diphosphate biosynthesis
- Isopentenyldiphosphate + DMAPP <=> PPi + H+ + Geranyldiphosphate in the cytosol. Dimethylallyl-diphosphate:isopentenyl-diphosphate (EC 2.5.1.1), encoded by MAHDIM_05035.

trans, trans-farnesyl diphosphate biosynthesis
- Isopentenyldiphosphate + DMAPP <=> PPi + H+ + Geranyldiphosphate in the cytosol. Dimethylallyl-diphosphate:isopentenyl-diphosphate (EC 2.5.1.1), encoded by MAHDIM_05035.
- Isopentenyldiphosphate + Geranyldiphosphate => PPi + H+ + Farnesyldiphosphate in the cytosol. Geranyl-diphosphate:isopentenyl-diphosphate geranyltrans-transferase (EC 2.5.1.10), encoded by MAHDIM_05035.

(3S)-linalool biosynthesis
- Isopentenyldiphosphate + DMAPP <=> PPi + H+ + Geranyldiphosphate in the cytosol. Dimethylallyl-diphosphate:isopentenyl-diphosphate (EC 2.5.1.1), encoded by MAHDIM_05035.

linalool biosynthesis I
- Isopentenyldiphosphate + DMAPP <=> PPi + H+ + Geranyldiphosphate in the cytosol. Dimethylallyl-diphosphate:isopentenyl-diphosphate (EC 2.5.1.1), encoded by MAHDIM_05035.

ipsdienol biosynthesis
- Isopentenyldiphosphate + DMAPP <=> PPi + H+ + Geranyldiphosphate in the cytosol. Dimethylallyl-diphosphate:isopentenyl-diphosphate (EC 2.5.1.1), encoded by MAHDIM_05035.

viridicatumtoxin biosynthesis
- Isopentenyldiphosphate + DMAPP <=> PPi + H+ + Geranyldiphosphate in the cytosol. Dimethylallyl-diphosphate:isopentenyl-diphosphate (EC 2.5.1.1), encoded by MAHDIM_05035.

(3R)-linalool biosynthesis
- Isopentenyldiphosphate + DMAPP <=> PPi + H+ + Geranyldiphosphate in the cytosol. Dimethylallyl-diphosphate:isopentenyl-diphosphate (EC 2.5.1.1), encoded by MAHDIM_05035.

taurine degradation III
- 2-Oxoglutarate + Taurine => L-Glutamate + Sulfoacetaldehyde in the cytosol. Taurine:2-oxoglutarate aminotransferase (EC 2.6.1.55), encoded by MAHDIM_04745.

vitamin B6 degradation
- Pyruvate + PM <=> Pyridoxal + L-Alanine in the cytosol. Pyridoxamine:pyruvate aminotransferase (EC 2.6.1.30), encoded by MAHDIM_02840.

4-aminobenzoate biosynthesis
- L-Glutamine + Chorismate <=> L-Glutamate + ADC in the cytosol. chorismate:L-glutamine aminotransferase (EC 2.6.1.85, 6.3.5.8), encoded by (MAHDIM_07490 or MAHDIM_07980) and (MAHDIM_07495 or MAHDIM_07970 or MAHDIM_07975).
- ADC => H+ + Pyruvate + ABEE in the cytosol. 4-amino-4-deoxychorismate pyruvate-lyase (EC 4.1.3.38), encoded by MAHDIM_07490.

chloramphenicol biosynthesis
- L-Glutamine + Chorismate <=> L-Glutamate + ADC in the cytosol. chorismate:L-glutamine aminotransferase (EC 2.6.1.85, 6.3.5.8), encoded by (MAHDIM_07490 or MAHDIM_07980) and (MAHDIM_07495 or MAHDIM_07970 or MAHDIM_07975).

2,3-dihydroxybenzoate biosynthesis
- Chorismate <=> Isochorismate in the cytosol. Chorismate hydroxymutase (EC 5.4.4.2), encoded by MAHDIM_04410.

salicylate biosynthesis I
- Chorismate <=> Isochorismate in the cytosol. Chorismate hydroxymutase (EC 5.4.4.2), encoded by MAHDIM_04410.

salicylate biosynthesis II
- Chorismate <=> Isochorismate in the cytosol. Chorismate hydroxymutase (EC 5.4.4.2), encoded by MAHDIM_04410.

3-dimethylallyl-4-hydroxybenzoate biosynthesis
- NAD + Prephenate => CO2 + NADH + p-hydroxyphenylpyruvate in the cytosol. Prephenate:NAD+ oxidoreductase(decarboxylating) (EC 1.3.1.12), encoded by MAHDIM_09925.

L-tyrosine biosynthesis II
- Oxaloacetate + Pretyrosine <=> L-Aspartate + Prephenate in the cytosol. L-arogenate:2-oxoglutarate aminotransferase (EC 2.6.1.78), encoded by MAHDIM_00625 or MAHDIM_10410.
- 2-Oxoglutarate + Pretyrosine <=> L-Glutamate + Prephenate in the cytosol. L-arogenate:2-oxoglutarate aminotransferase (EC 2.6.1.79), encoded by MAHDIM_00625 or MAHDIM_10410.

L-phenylalanine biosynthesis II
- Oxaloacetate + Pretyrosine <=> L-Aspartate + Prephenate in the cytosol. L-arogenate:2-oxoglutarate aminotransferase (EC 2.6.1.78), encoded by MAHDIM_00625 or MAHDIM_10410.
- 2-Oxoglutarate + Pretyrosine <=> L-Glutamate + Prephenate in the cytosol. L-arogenate:2-oxoglutarate aminotransferase (EC 2.6.1.79), encoded by MAHDIM_00625 or MAHDIM_10410.

L-tyrosine biosynthesis III
- Oxaloacetate + Pretyrosine <=> L-Aspartate + Prephenate in the cytosol. L-arogenate:2-oxoglutarate aminotransferase (EC 2.6.1.78), encoded by MAHDIM_00625 or MAHDIM_10410.
- 2-Oxoglutarate + Pretyrosine <=> L-Glutamate + Prephenate in the cytosol. L-arogenate:2-oxoglutarate aminotransferase (EC 2.6.1.79), encoded by MAHDIM_00625 or MAHDIM_10410.

D-gluconate degradation
- ATP + GLCN => H+ + ADP + 6-Phospho-D-gluconate in the cytosol. ATP:D-Gluconate 6-phosphotransferase (EC 2.7.1.12), encoded by MAHDIM_08205 or MAHDIM_12415.

L-idonate degradation
- ATP + GLCN => H+ + ADP + 6-Phospho-D-gluconate in the cytosol. ATP:D-Gluconate 6-phosphotransferase (EC 2.7.1.12), encoded by MAHDIM_08205 or MAHDIM_12415.

sorbitol biosynthesis II
- ATP + GLCN => H+ + ADP + 6-Phospho-D-gluconate in the cytosol. ATP:D-Gluconate 6-phosphotransferase (EC 2.7.1.12), encoded by MAHDIM_08205 or MAHDIM_12415.

3-dehydroquinate biosynthesis I
- H2O + Phosphoenolpyruvate + D-Erythrose4-phosphate => Phosphate + DAHP in the cytosol. Phosphoenolpyruvate:D-erythrose-4-phosphate C-(1-carboxyvinyl)transferase (phosphate hydrolysing, 2-carboxy-2-oxoethyl-forming) (EC 2.5.1.54, 4.1.2.15), encoded by MAHDIM_00895 or MAHDIM_07155.
- DAHP => Phosphate + 5-Dehydroquinate in the cytosol. 2-Dehydro-3-deoxy-D-arabino-heptonate 7-phosphate phosphate-lyase (cyclyzing) (EC 4.2.3.4, 4.6.1.3), encoded by MAHDIM_09985.

L-lysine degradation XI (mammalian)
- 2-Oxoglutarate + L-2-Aminoadipate <=> L-Glutamate + 2-Oxoadipate in the cytosol. L-2-Aminoadipate:2-oxoglutarate aminotransferase (EC 2.6.1.39), encoded by MAHDIM_00625 or MAHDIM_10410.

L-lysine degradation V
- 2-Oxoglutarate + L-2-Aminoadipate <=> L-Glutamate + 2-Oxoadipate in the cytosol. L-2-Aminoadipate:2-oxoglutarate aminotransferase (EC 2.6.1.39), encoded by MAHDIM_00625 or MAHDIM_10410.